One subsystem of Path2Models BMID000000140372, a genome-scale metabolic model of Cryptococcus neoformans var. neoformans serotype D (strain JEC21 / ATCC MYA-565): 1 reaction and 1 gene.
The model assigns no subsystems; reactions are grouped by the KEGG pathway of their KEGG reaction, so a group may be only a fragment of its pathway. Arrows are two-way because the pipeline did not curate directions.

1. Acetyl-CoA:carbon-dioxide ligase (ADP-forming), EC 6.4.1.2
   H(+) + malonyl-CoA(5-) + ADP + phosphate <=> acetyl-CoA(4-) + ATP + bicarbonate  (intracellular)
   Genes: CNF02180
   KEGG R00742

Subsystem: Tetracycline biosynthesis